One subsystem of AGORA 1.03 Clostridium viride DSM 6836, a genome-scale metabolic model of Clostridium viride DSM 6836: 8 reactions and 9 genes.

1. Acetoacetyl Coenzyme A:Acetate Coa-Transferase, EC 6.2.1.16
   acetoacetate + ATP + CoA → Acetoacetyl-CoA + AMP + Diphosphate  (cytosol)
   Genes: g.240353.CDS.2065 and unknown gene

2. 3-Oxopropanoate:NADP+ oxidoreductase (decarboxylating, CoA-acetylating)
   CoA + 3-oxopropanoate + NADP+ ⇌ H+ + Malonyl-CoA + NADPH  (cytosol)
   Genes: g.240353.CDS.36

3. Malonyl CoA pyruvate carboxytransferase
   Malonyl-CoA + pyruvate ⇌ Acetyl-CoA + Oxaloacetate  (cytosol)
   Genes: g.240353.CDS.1617

4. S 2 Methyl 3 oxopropanoyl CoA pyruvate carboxyltransferase
   (S)-methylmalonyl-CoA(5-) + pyruvate ⇌ Oxaloacetate + Propanoyl-CoA  (cytosol)
   Genes: g.240353.CDS.1617

5. Phosphate acetyltransferase, EC 2.3.1.222, 2.3.1.8
   phosphate + Propanoyl-CoA → CoA + Propanoyl phosphate  (cytosol)
   Genes: g.240353.CDS.2153

6. Propionate kinase, EC 2.7.2.15
   ADP + Propanoyl phosphate ⇌ ATP + propionate  (cytosol)
   Genes: g.240353.CDS.347

7. Acetate Coenzyme A Ligase (ADP-Forming), EC 6.2.1.13
   ATP + CoA + propionate → ADP + phosphate + Propanoyl-CoA  (cytosol)
   Genes: unknown gene and g.240353.CDS.2282

8. 2-Oxobutanoate formate lyase, EC 2.3.1, 2.3.1.54
   2-Oxobutanoate + CoA → Formate + Propanoyl-CoA  (cytosol)
   Genes: g.240353.CDS.765 or g.240353.CDS.818 or g.240353.CDS.846

Subsystem: Propanoate metabolism